Path2Models BMID000000141565: Pentose and glucuronate interconversions
Organism: Treponema succinifaciens (strain ATCC 33096 / DSM 2489 / 6091)
5 reactions and 8 genes.
The model assigns no subsystems; reactions are grouped by the KEGG pathway of their KEGG reaction, so a group may be only a fragment of its pathway. Arrows are two-way because the pipeline did not curate directions.

reaction | equation | compartment | EC | gene rule | PMID
MNXR4653_i: D-Ribulose-5-phosphate 3-epimerase | D-xylulose 5-phosphate(2-) <-> D-ribulose 5-phosphate(2-) | intracellular | 5.1.3.1 | rpe [Tresu_1871] or MetaCyc_GHSS_1913_MONOMER | -
MNXR4588_i: L-ribulose-5-phosphate 4-epimerase | D-xylulose 5-phosphate(2-) <-> L-ribulose 5-phosphate(2-) | intracellular | 5.1.3.4 | araD [Tresu_2350] or MetaCyc_GHSS_2394_MONOMER | -
MNXR35620_i: ATP:D-xylulose 5-phosphotransferase | H(+) + D-xylulose 5-phosphate(2-) + ADP <-> ATP + D-Xylulose | intracellular | 2.7.1.17 | xylB [Tresu_1284] | -
MNXR32596_i: D-xylose aldose-ketose-isomerase | D-xylose <-> D-Xylulose | intracellular | 5.3.1.5 | xylA [Tresu_1283] | -
MNXR24865_i: UDP-glucose:NAD+ 6-oxidoreductase | H2O + UDP-D-glucose(2-) + 2 NAD(+) <-> 3 H(+) + 2 NADH(2-) + UDP-alpha-D-glucuronate(3-) | intracellular | 1.1.1.22 | TRESU_RS07100 [Tresu_1384] or MetaCyc_GHSS_1421_MONOMER | -

Genes: rpe, MetaCyc_GHSS_1913_MONOMER, araD, MetaCyc_GHSS_2394_MONOMER, xylB, xylA, TRESU_RS07100, MetaCyc_GHSS_1421_MONOMER